Citric Acid Cycle in an organism or community that the file does not name
Subsystem of iIS312_Epimastigote_20260219_7166 (ranaabarghout/kinGEMs), a genome-scale metabolic model of an organism or community that the file does not name. It holds 13 reactions and 15 genes.
The model file names no subsystems; reactions are grouped by the subsystem or pathway that their identifiers have in BiGG, VMH, KEGG or MetaCyc, so a group may be only a fragment of its pathway.

1. Fumarase (FUM), EC 4.2.1.2
   Fumarate + H2O → L-Malate  (cytosol)
   Genes: TCDM_00874

2. Malate dehydrogenase (MDH), EC 1.1.1.37, 1.1.1.299
   L-Malate + NAD+ → H+ + NADH + Oxaloacetate  (cytosol)
   Genes: TCDM_07857

3. Malate dehydrogenase  mitochondrial (MDHm), EC 1.1.1.37, 1.1.1.299
   L-Malate + NAD+ → H+ + NADH + Oxaloacetate  (mitochondria)
   Genes: TCDM_04024

4. Citrate synthase (CSm), EC 2.3.3.16, 2.3.3.1, 2.3.3.3
   Acetyl-CoA + H2O + Oxaloacetate → Citrate + CoA + H+  (mitochondria)
   Genes: TCDM_02367

5. Aconitate hydratase (ACONTm), EC 4.2.1.3
   Citrate → Isocitrate  (mitochondria)
   Genes: TCDM_02343

6. Isocitrate dehydrogenase  NADP (ICDHym), EC 1.1.1.42
   Isocitrate + NADP+ → 2-Oxoglutarate + CO2 + NADPH  (mitochondria)
   Genes: TCDM_07659

7. Oxoglutarate dehydrogenase  lipoamide (AKGDam), EC 1.2.4.2
   2-Oxoglutarate + H+ + Lipoamide C8H15NOS2 → CO2 + S Succinyldihydrolipoamide C12H20NO4S2  (mitochondria)
   Genes: TCDM_02290 and TCDM_07647

8. Oxoglutarate dehydrogenase  dihydrolipoamide S succinyltransferase (AKGDbm), EC 2.3.1.61
   CoA + S Succinyldihydrolipoamide C12H20NO4S2 → Dihydrolipoamide C8H17NOS2 + Succinyl-CoA  (mitochondria)
   Genes: TCDM_06392

9. Succinyl-CoA ligase (GDP-forming) (SUCOAS1m), EC 6.2.1.4
   CoA + GTP + Succinate → GDP + Phosphate + Succinyl-CoA  (mitochondria)
   Genes: TCDM_04788

10. Succinate  CoA ligase  ADP forming (SUCOASm), EC 6.2.1.5
   ATP C10H12N5O13P3 + CoA + Succinate → ADP C10H12N5O10P2 + Phosphate + Succinyl-CoA  (mitochondria)
   Genes: TCDM_08325

11. Fumarase  mitochondrial (FUMm), EC 4.2.1.2
   Fumarate + H2O → L-Malate  (mitochondria)
   Genes: TCDM_06503

12. Fumaratereductase,nad,mitochondrion (FRDm_1)
   Fumarate + H+ + NADH → NAD+ + Succinate  (mitochondria)
   Genes: TCDM_03631 or TCDM_07892

13. Succinate dehydrogenase (SUCD1m), EC 1.3.5.1
   FAD + Succinate → FADH2 + Fumarate  (mitochondria)
   Genes: TCDM_06962